Nitrotoluene degradation - Agrobacterium sp. 13-2099-1-2
KEGG pathway agrz00633
Organism: Agrobacterium sp. 13-2099-1-2 (Prokaryotes > Bacteria > Alphaproteobacteria > Agrobacterium)
Genes are placed on KEGG's reference pathway by orthology. The organism may not use every step.
Class: Metabolism > Xenobiotics biodegradation and metabolism

[Reactions]
  Trinitrotoluene => 4-Hydroxylamino-2,6-dinitrotoluene. Trinitrotoluene + 2 NADPH + 2 H+ <=> 4-Hydroxylamino-2,6-dinitrotoluene + 2 NADP+ + H2O (R08014, EC 1.-.-.-). Catalysed by N-ethylmaleimide reductase: A6U84_08730, A6U84_19635.
  Trinitrotoluene => 4-Hydroxylamino-2,6-dinitrotoluene. Trinitrotoluene + 2 NADH + 2 H+ <=> 4-Hydroxylamino-2,6-dinitrotoluene + 2 NAD+ + H2O (R08017, EC 1.-.-.-). Catalysed by N-ethylmaleimide reductase: A6U84_08730, A6U84_19635.
  Trinitrotoluene => 2-Hydroxylamino-4,6-dinitrotoluene. Trinitrotoluene + 2 NADH + 2 H+ <=> 2-Hydroxylamino-4,6-dinitrotoluene + 2 NAD+ + H2O (R08042, EC 1.-.-.-). Catalysed by N-ethylmaleimide reductase: A6U84_08730, A6U84_19635.
